sucrose degradation IV (sucrose phosphorylase) in an organism or community that the file does not name
Subsystem of filtered-Reactions.tbl (DriesClose/Validation-PaRMMoSaHN), a genome-scale metabolic model of an organism or community that the file does not name. It holds 12 reactions and 5 genes.

reaction | equation | compartment | EC | gene rule | PMID
ATP:D-fructose 6-phosphotransferase | ATP + D-Fructose → H+ + ADP + D-fructose-6-phosphate | cytosol | 2.7.1.4 | NOEMGP_06225 or NOEMGP_15455 | -
D-glucose-6-phosphate aldose-ketose-isomerase | D-glucose-6-phosphate ⇌ D-fructose-6-phosphate | cytosol | 5.3.1.9 | NOEMGP_13320 | -
beta-D-Glucose 6-phosphate ketol-isomerase | beta-D-Glucose 6-phosphate ⇌ D-fructose-6-phosphate | cytosol | 5.3.1.9 | NOEMGP_13320 | -
alpha-D-Glucose 1-phosphate 1,6-phosphomutase | Glucose-1-phosphate ⇌ D-glucose-6-phosphate | cytosol | 5.4.2.2, 2.7.5.1 | NOEMGP_10765 | -
alpha-D-Glucose 6-phosphate ketol-isomerase | D-glucose-6-phosphate ⇌ beta-D-Glucose 6-phosphate | cytosol | 5.3.1.9 | NOEMGP_13320 | -
alpha-D-glucose 1,6-phosphomutase | Glucose-1-phosphate ⇌ beta-D-Glucose 6-phosphate | cytosol | 5.4.2.2, 2.7.5.1 | NOEMGP_10765 | -
D-Ribose 1,5-phosphomutase | Ribose 1-phosphate ⇌ ribose-5-phosphate | cytosol | 5.4.2.7, 2.7.5.6 | NOEMGP_05600 or NOEMGP_10765 | -
alpha-D-Hexose 1-phosphate 1,6-phosphomutase | alpha-D-Hexose 1-phosphate ⇌ alpha-D-Hexose 6-phosphate | cytosol | 5.4.2.2, 2.7.5.1 | NOEMGP_10765 | -
ATP:D-fructose 6-phosphotransferase | ATP + D-Fructose → H+ + ADP + 6-O-phosphonato-beta-D-fructofuranose | cytosol | 2.7.1.4 | NOEMGP_06225 or NOEMGP_15455 | -
alpha-D-Glucose 6-phosphate ketol-isomerase | 6-O-phosphonato-alpha-D-glucopyranose ⇌ 6-O-phosphonato-beta-D-fructofuranose | cytosol | 5.3.1.9 | NOEMGP_13320 | -
D-Ribose 1,5-phosphomutase | Ribose 1-phosphate ⇌ alpha-D-Ribose 5-phosphate | cytosol | 5.4.2.7, 2.7.5.6 | NOEMGP_05600 or NOEMGP_10765 | -
ATP:D-fructose 6-phosphotransferase | ATP + FRUCTOSE → H+ + ADP + 6-O-phosphonato-beta-D-fructofuranose | cytosol | 2.7.1.4 | NOEMGP_06225 or NOEMGP_15455 | -